Pathway: Biosynthesis of siderophore group nonribosomal peptides - Pseudoalteromonas sp. Bsw20308
KEGG pathway pbw01053
Organism: Pseudoalteromonas sp. Bsw20308 (Prokaryotes > Bacteria > other Gammaproteobacteria > Pseudoalteromonas)
Genes are placed on KEGG's reference pathway by orthology. The organism may not use every step.
Class: Metabolism > Metabolism of terpenoids and polyketides

Reactions:
2,3-Dihydroxybenzoate => Enterochelin. 6 ATP + 3 2,3-Dihydroxybenzoate + 3 L-Serine <=> Enterochelin + 6 AMP + 6 Diphosphate (R07644, EC 6.3.2.14). Catalysed by enterobactin synthetase component D / holo-[acyl-carrier protein] synthase: D172_020610, D172_003255.
Isochorismate => Salicylate. Isochorismate <=> Salicylate + Pyruvate (R06602, EC 4.2.99.21). Catalysed by salicylate synthetase: D172_020550.

Other genes on the map:
D172_020575: 2,3-dihydroxybenzoyl adenylate synthase [K04787; EC 6.3.2.-]
D172_020570: glutamate racemase [K04788]
